bin29.mdl (vicru93/Community-scale-metabolic-modelling-in-AD): One carbon pool by folate
Organism: an organism or community that the file does not name
9 reactions and 12 genes.
The model file names no subsystems; reactions are grouped by the subsystem or pathway that their identifiers have in BiGG, VMH, KEGG or MetaCyc, so a group may be only a fragment of its pathway.

reaction | equation | compartment | EC | gene rule | PMID
5-methyltetrahydrofolate:NADP+ oxidoreductase | NADP + 5-Methyltetrahydrofolate <-> NADPH + H+ + 5-10-Methylenetetrahydrofolate | cytosol | 1.5.1.20 | bin29_SPAdes_re-assembly_contigs.fa_assembly.RAST.CDS.2094_mRNA and bin29_SPAdes_re-assembly_contigs.fa_assembly.RAST.CDS.1854 and bin29_SPAdes_re-assembly_contigs.fa_assembly.RAST.CDS.2094 and bin29_SPAdes_re-assembly_contigs.fa_assembly.RAST.CDS.48 and bin29_SPAdes_re-assembly_contigs.fa_assembly.RAST.CDS.48_mRNA | -
5,10-methylenetetrahydrofolate:NADP+ oxidoreductase | NADP + 5-10-Methylenetetrahydrofolate <-> NADPH + 5-10-Methenyltetrahydrofolate | cytosol | 1.5.1.5 | bin29_SPAdes_re-assembly_contigs.fa_assembly.RAST.CDS.328 | -
5,10-Methenyltetrahydrofolate 5-hydrolase(decyclizing) | H2O + 5-10-Methenyltetrahydrofolate <-> H+ + 10-Formyltetrahydrofolate | cytosol | 3.5.4.9 | bin29_SPAdes_re-assembly_contigs.fa_assembly.RAST.CDS.328 | -
S-Aminomethyldihydrolipoylprotein:(6S)-tetrahydrofolate aminomethyltransferase (ammonia-forming) | H2O + 5-10-Methenyltetrahydrofolate <-> H+ + 5-Formyltetrahydrofolate | cytosol | 2.1.2.10 | bin29_SPAdes_re-assembly_contigs.fa_assembly.RAST.CDS.352 and bin29_SPAdes_re-assembly_contigs.fa_assembly.RAST.CDS.352_mRNA | -
5-Formyltetrahydrofolate cyclo-ligase (ADP-forming) | ATP + 5-Formyltetrahydrofolate -> ADP + Phosphate + 5-10-Methenyltetrahydrofolate | cytosol | 6.3.3.2 | bin29_SPAdes_re-assembly_contigs.fa_assembly.RAST.CDS.843 and bin29_SPAdes_re-assembly_contigs.fa_assembly.RAST.CDS.843_mRNA | -
5-methyltetrahydrofolate:NAD+ oxidoreductase | NAD + 5-Methyltetrahydrofolate <-> NADH + H+ + 5-10-Methylenetetrahydrofolate | cytosol | 1.5.1.20 | bin29_SPAdes_re-assembly_contigs.fa_assembly.RAST.CDS.2094_mRNA and bin29_SPAdes_re-assembly_contigs.fa_assembly.RAST.CDS.1854 and bin29_SPAdes_re-assembly_contigs.fa_assembly.RAST.CDS.2094 and bin29_SPAdes_re-assembly_contigs.fa_assembly.RAST.CDS.48 and bin29_SPAdes_re-assembly_contigs.fa_assembly.RAST.CDS.48_mRNA | -
Dihydrofolate:NADP+ oxidoreductase | Folate + NADPH + H+ -> NADP + Dihydrofolate | cytosol | 1.5.1.3 | - | -
5,6,7,8-Tetrahydrofolate:NADP+ oxidoreductase | NADPH + H+ + Dihydrofolate -> NADP + Tetrahydrofolate | cytosol | 1.5.1.3 | - | -
Formate:tetrahydrofolate ligase (ADP-forming) | ATP + Formate + Tetrahydrofolate -> ADP + Phosphate + 10-Formyltetrahydrofolate | cytosol | 6.3.4.3 | bin29_SPAdes_re-assembly_contigs.fa_assembly.RAST.CDS.1052_mRNA and bin29_SPAdes_re-assembly_contigs.fa_assembly.RAST.CDS.1052 | -

Genes: bin29_SPAdes_re-assembly_contigs.fa_assembly.RAST.CDS.2094_mRNA, bin29_SPAdes_re-assembly_contigs.fa_assembly.RAST.CDS.1854, bin29_SPAdes_re-assembly_contigs.fa_assembly.RAST.CDS.2094, bin29_SPAdes_re-assembly_contigs.fa_assembly.RAST.CDS.48, bin29_SPAdes_re-assembly_contigs.fa_assembly.RAST.CDS.48_mRNA, bin29_SPAdes_re-assembly_contigs.fa_assembly.RAST.CDS.328, bin29_SPAdes_re-assembly_contigs.fa_assembly.RAST.CDS.843, bin29_SPAdes_re-assembly_contigs.fa_assembly.RAST.CDS.843_mRNA, bin29_SPAdes_re-assembly_contigs.fa_assembly.RAST.CDS.1052_mRNA, bin29_SPAdes_re-assembly_contigs.fa_assembly.RAST.CDS.1052, bin29_SPAdes_re-assembly_contigs.fa_assembly.RAST.CDS.352, bin29_SPAdes_re-assembly_contigs.fa_assembly.RAST.CDS.352_mRNA